One subsystem of 1196186.3 (emmamglass/PATHGENN), a genome-scale metabolic model of Listeria monocytogenes serotype 1/2a str. 08-7669: 8 reactions and 8 genes.
The model file names no subsystems; reactions are grouped by the subsystem or pathway that their identifiers have in BiGG, VMH, KEGG or MetaCyc, so a group may be only a fragment of its pathway.
Identifiers like ccv:CCV52592_0433 are KEGG genes, often of other species, which seem to stand in for this genome's matching genes.

1. Fumarate Hydratase, EC 4.2.1.2
   L-Malate <=> Fumarate + H2O  (cytosol)
   Genes: ccv:CCV52592_0433 or lmo:lmo2225

2. Complex_II, EC 1.3.5.1
   Succinate + Q <=> QH2 + Fumarate  (cytosol)
   Genes: law:LACWKB8_0528 or lmn:LM5578_0390

3. Pyruvic Carboxylase, EC 6.4.1.1
   ATP + Pyruvate + H2CO3 => ADP + Phosphate + Oxaloacetate + H+  (cytosol)
   Genes: lmo:lmo1072

4. Citrate Synthase, EC 2.3.3.1, 2.3.3.16, 2.3.3.3
   H2O + Acetyl-CoA + Oxaloacetate => CoA + H+ + Citrate  (cytosol)
   Genes: lmo:lmo1567

5. Aconitate Hydratase, EC 4.2.1.3, 4.2.1.4
   Citrate <=> H2O + cis-Aconitate  (cytosol)
   Genes: lmn:LM5578_1788

6. Aconitate Hydratase, Cytoplasmic, Putative / Citrate Hydro-Lyase/Aconitase, Putative, EC 4.2.1.3
   cis-Aconitate + H2O <=> Isocitrate  (cytosol)
   Genes: lmn:LM5578_1788

7. Isocitrate:Nadp+ Oxidoreductase, EC 1.1.1.42
   Isocitrate + NADP <=> NADPH + H+ + Oxalosuccinate  (cytosol)
   Genes: lmo:lmo1566

8. IDH (ambiguous), EC 1.1.1.42, 4.1.1.-
   Oxalosuccinate + H+ => CO2 + 2-Oxoglutarate  (cytosol)
   Genes: lmo:lmo1566

Genes: ccv:CCV52592_0433, lmo:lmo2225, law:LACWKB8_0528, lmn:LM5578_0390, lmo:lmo1566, lmn:LM5578_1788, lmo:lmo1567, lmo:lmo1072

Subsystem: Citrate cycle (TCA cycle)